Cardiolipin Biosynthesis CL(22:5(4Z,7Z,10Z,13Z,16Z)/22:6(4Z,7Z,10Z,13Z,16Z,19Z)/16:0/18:2(9Z,12Z)) (SMP0287543)

Organism: Homo sapiens
Category: Metabolite Pathway / Metabolic

Summary
Cardiolipin (CL) is an important component of the inner mitochondrial membrane where it constitutes about 20% of the total lipid composition. It is essential for the optimal function of numerous enzymes that are involved in mitochondrial energy metabolism (Wikipedia). Cardiolipin biosynthesis occurs mainly in the mitochondria, but there also exists an alternative synthesis route for CDP-diacylglycerol that takes place in the endoplasmic reticulum. This second route may supplement this pathway. All membrane-localized enzymes are coloured dark green in the image. First, dihydroxyacetone phosphate (or glycerone phosphate) from glycolysis is used by the cytosolic enzyme glycerol-3-phosphate dehydrogenase [NAD(+)] to synthesize sn-glycerol 3-phosphate. Second, the mitochondrial outer membrane enzyme glycerol-3-phosphate acyltransferase esterifies an acyl-group to the sn-1 position of sn-glycerol 3-phosphate to form 1-acyl-sn-glycerol 3-phosphate (lysophosphatidic acid or LPA). Third, the enzyme 1-acyl-sn-glycerol-3-phosphate acyltransferase converts LPA into phosphatidic acid (PA or 1,2-diacyl-sn-glycerol 3-phosphate) by esterifying an acyl-group to the sn-2 position of the glycerol backbone. PA is then transferred to the inner mitochondrial membrane to continue cardiolipin synthesis. Fourth, magnesium-dependent phosphatidate cytidylyltransferase catalyzes the conversion of PA into CDP-diacylglycerol. Fifth, CDP-diacylglycerol--glycerol-3-phosphate 3-phosphatidyltransferase synthesizes phosphatidylglycerophosphate (PGP). Sixth, phosphatidylglycerophosphatase and protein-tyrosine phosphatase dephosphorylates PGP to form phosphatidylglycerol (PG). Last, cardiolipin synthase catalyzes the synthesis of cardiolipin by transferring a phosphatidyl group from a second CDP-diacylglycerol to PG. It requires a divalent metal cation cofactor.

Proteins
Glycerol-3-phosphate dehydrogenase [NAD(+)], cytoplasmic (GPD1, P21695); 1-Acyl-sn-glycerol-3-phosphate acyltransferase epsilon (AGPAT5, Q9NUQ2); Phosphatidate cytidylyltransferase 2 (CDS2, O95674); CDP-diacylglycerol--glycerol-3-phosphate 3-phosphatidyltransferase, mitochondrial (PGS1, Q32NB8); Phosphatidylglycerophosphatase and protein-tyrosine phosphatase 1 (PTPMT1, Q8WUK0); Cardiolipin synthase (CRLS1, Q9UJA2); Glycerol-3-phosphate acyltransferase

Genes in the diagram
GPAM

Metabolites
CDP-DG(16:0/18:2(9Z,12Z)); CDP-DG(22:5(4Z,7Z,10Z,13Z,16Z)/22:6(4Z,7Z,10Z,13Z,16Z,19Z)); Coenzyme A; Cytidine monophosphate; Cytidine triphosphate; Dihydroxyacetone phosphate; Docosahexaenoyl-CoA; Glycerol 3-phosphate; Hydrogen Ion; LysoPA(22:5(4Z,7Z,10Z,13Z,16Z)/0:0); NAD; NADH; Osbondoyl-CoA; PA(22:5(4Z,7Z,10Z,13Z,16Z)/22:6(4Z,7Z,10Z,13Z,16Z,19Z)); PG(16:0/16:0); PGP(22:5(4Z,7Z,10Z,13Z,16Z)/22:6(4Z,7Z,10Z,13Z,16Z,19Z)); Phosphate; Pyrophosphate; Water

Reactions among these elements
1. Dihydroxyacetone phosphate + NADH => Glycerol 3-phosphate + NAD; catalyst: Glycerol-3-phosphate dehydrogenase [NAD(+)], cytoplasmic (GPD1)
2. Osbondoyl-CoA + Glycerol 3-phosphate => Coenzyme A + LysoPA(22:5(4Z,7Z,10Z,13Z,16Z)/0:0); catalyst: Glycerol-3-phosphate acyltransferase (GPAM)
3. LysoPA(22:5(4Z,7Z,10Z,13Z,16Z)/0:0) + Docosahexaenoyl-CoA => PA(22:5(4Z,7Z,10Z,13Z,16Z)/22:6(4Z,7Z,10Z,13Z,16Z,19Z)) + Coenzyme A; catalyst: 1-Acyl-sn-glycerol-3-phosphate acyltransferase epsilon (AGPAT5)
4. Cytidine triphosphate + PA(22:5(4Z,7Z,10Z,13Z,16Z)/22:6(4Z,7Z,10Z,13Z,16Z,19Z)) => Pyrophosphate + CDP-DG(22:5(4Z,7Z,10Z,13Z,16Z)/22:6(4Z,7Z,10Z,13Z,16Z,19Z)); catalyst: Phosphatidate cytidylyltransferase 2 (CDS2)
5. CDP-DG(22:5(4Z,7Z,10Z,13Z,16Z)/22:6(4Z,7Z,10Z,13Z,16Z,19Z)) + Glycerol 3-phosphate => PGP(22:5(4Z,7Z,10Z,13Z,16Z)/22:6(4Z,7Z,10Z,13Z,16Z,19Z)) + Cytidine monophosphate; catalyst: CDP-diacylglycerol--glycerol-3-phosphate 3-phosphatidyltransferase, mitochondrial (PGS1)

References
PMID 16678169, PMID 21173190, PMID 22409430, PMID 16460752, PMID 24549054, PMID 7772607, PMID 14702039, PMID 17974005